AGORA2 Streptococcus agalactiae CCUG 47293: Purine synthesis
Organism: Streptococcus agalactiae CCUG 47293
11 reactions and 11 genes.

- N6-(1,2-Dicarboxyethyl)-AMP ⇌ AMP + Fumarate in the cytosol. adenylsuccinate lyase (EC 4.3.2.2), encoded by (WP_000572890.1 or SAG0076_RS113890) or (SAG0076_RS113890 or WP_000572890.1).
- (S)-2-[5-Amino-1-(5-phospho-D-ribosyl)imidazole-4-carboxamido]succinate ⇌ 5-Amino-1-(5-Phospho-D-ribosyl)imidazole-4-carboxamide + Fumarate in the cytosol. adenylosuccinate lyase (EC 4.3.2.2), encoded by (SAG0076_RS113890 or WP_000572890.1) or (WP_000572890.1 or SAG0076_RS113890).
- 10-Formyltetrahydrofolate + 5-Amino-1-(5-Phospho-D-ribosyl)imidazole-4-carboxamide ⇌ 5-Formamido-1-(5-phospho-D-ribosyl)imidazole-4-carboxamide + 5,6,7,8-Tetrahydrofolate in the cytosol. Phosphoribosylaminoimidazolecarboxamide Formyltransferase (EC 2.1.2.3), encoded by 1105268.3.1349_12.peg.
- Water + IMP ⇌ 5-Formamido-1-(5-phospho-D-ribosyl)imidazole-4-carboxamide in the cytosol. IMP Cyclohydrolase (EC 2.1.2.3, 3.5.4.10), encoded by 1105268.3.1349_12.peg.
- L-glutamine + Water + 5-Phospho-alpha-D-ribose 1-diphosphate → L-glutamate + Diphosphate + 5-Phospho-beta-D-ribosylamine in the cytosol. Glutamine Phosphoribosyldiphosphate Amidotransferase (EC 2.4.2.14), encoded by 1105268.3.1353.peg.
- ATP + Glycine + 5-Phospho-beta-D-ribosylamine → ADP + N1-(5-Phospho-D-ribosyl)glycinamide + proton + hydrogenphosphate in the cytosol. phosphoribosylglycinamide synthetase (EC 6.3.4.13), encoded by 1105268.3.1336.peg.
- 10-Formyltetrahydrofolate + N1-(5-Phospho-D-ribosyl)glycinamide → N2-Formyl-N1-(5-phospho-D-ribosyl)glycinamide + proton + 5,6,7,8-Tetrahydrofolate in the cytosol. phosphoribosylglycinamide formyltransferase, irreversible (EC 2.1.2.2), encoded by 1105268.3.1351_3.peg.
- ATP + N2-Formyl-N1-(5-phospho-D-ribosyl)glycinamide + L-glutamine + Water → ADP + 2-(Formamido)-N1-(5-phospho-D-ribosyl)acetamidine + L-glutamate + proton + hydrogenphosphate in the cytosol. Phosphoribosylformylglycinamidine Synthase (EC 6.3.5.3), encoded by 1105268.3.1354_5_6.peg or 1105268.3.1354_5_6.peg.
- ATP + 2-(Formamido)-N1-(5-phospho-D-ribosyl)acetamidine → ADP + 5-amino-1-(5-phospho-D-ribosyl)imidazole + 2 proton + hydrogenphosphate in the cytosol. phosphoribosylaminoimidazole synthase (EC 6.3.3.1), encoded by 1105268.3.1352_8.peg.
- 5-amino-1-(5-phospho-D-ribosyl)imidazole + ATP + Bicarbonate → 5-amino-1-(5-phospho-D-ribosyl)imidazole-4-carboxylate + ADP + proton + hydrogenphosphate in the cytosol. Phosphoribosylaminoimidazole carboxylase (EC 4.1.1.21), encoded by 1105268.3.1334_15.peg or 1105268.3.1335_22.peg.
- 5-amino-1-(5-phospho-D-ribosyl)imidazole-4-carboxylate + L-aspartate + ATP → (S)-2-[5-Amino-1-(5-phospho-D-ribosyl)imidazole-4-carboxamido]succinate + ADP + proton + hydrogenphosphate in the cytosol. phosphoribosylaminoimidazolesuccinocarboxamide synthase (EC 6.3.2.6), encoded by 1105268.3.1355_10.peg.

Genes: WP_000572890.1, SAG0076_RS113890, 1105268.3.1349_12.peg, 1105268.3.1334_15.peg, 1105268.3.1335_22.peg, 1105268.3.1351_3.peg, 1105268.3.1353.peg, 1105268.3.1336.peg, 1105268.3.1352_8.peg, 1105268.3.1355_10.peg, 1105268.3.1354_5_6.peg